One subsystem of tullyi_protein (tomstoten/bionetwork_project), a genome-scale metabolic model of an organism or community that the file does not name: 8 reactions and 6 genes.
The model file names no subsystems; reactions are grouped by the subsystem or pathway that their identifiers have in BiGG, VMH, KEGG or MetaCyc, so a group may be only a fragment of its pathway.
Identifiers like mga:MGA_0364 are KEGG genes, often of other species, which seem to stand in for this genome's matching genes.

- Nicotinate D-ribonucleoside + Phosphate ⇌ Niacin + H+ + Ribose 1-phosphate in the cytosol. Nicotinate D-ribonucleoside:orthophosphate ribosyltransferase (EC 2.4.2.1), encoded by mga:MGA_0364.
- PPi + Nicotinate ribonucleotide ⇌ PRPP + Niacin in the cytosol. Nicotinate Phosphoribosyltransferase (EC 2.4.2.11), encoded by aaxa:NCTC10138_01451.
- PRPP + Nicotinamide → PPi + Nicotinamide ribonucleotide in the cytosol. Nicotinamide-D-Ribonucleotide:Diphosphate Phospho-Alpha-D-Ribosyltransferase (EC 2.4.2.12), encoded by mgn:HFMG06NCA_4760.
- ATP + Nicotinamide ribonucleotide ⇌ NAD + PPi in the cytosol. Atp:Nicotinamide-Nucleotide Adenylyltransferase, Nucleus (EC 2.7.7.1, 2.7.7.18), encoded by mga:MGA_0052 or smf:Smon_0517.
- ATP + N-Ribosylnicotinamide ⇌ ADP + H+ + Nicotinamide ribonucleotide in the cytosol. ATP:N-ribosylnicotinamide 5'-phosphotransferase (EC 2.7.1.22), encoded by smf:Smon_0517.
- N-Ribosylnicotinamide + Phosphate ⇌ Nicotinamide + H+ + Ribose 1-phosphate in the cytosol. N-Ribosylnicotinamide:orthophosphate ribosyltransferase (EC 2.4.2.1), encoded by mga:MGA_0364.
- ATP + NAD ⇌ NADP + ADP + H+ in the cytosol. Rxnbwi-19.X (EC 2.7.1.23), encoded by mgz:GCW_03105.
- Nicotinate ribonucleotide + ATP → Deamido-NAD + PPi in the cytosol. Atp:Nicotinamide-Nucleotide Adenylyltransferase, Nucleus (EC 2.7.7.1, 2.7.7.18), encoded by mga:MGA_0052 or smf:Smon_0517.

Genes: mga:MGA_0364, mgz:GCW_03105, mga:MGA_0052, smf:Smon_0517, aaxa:NCTC10138_01451, mgn:HFMG06NCA_4760

Subsystem: Nicotinate and nicotinamide metabolism